A KEGG organism pathway
Organism: Thalassolituus oleivorans R6-15 (Prokaryotes > Bacteria > other Gammaproteobacteria > Thalassolituus)
Projected from a reference pathway through KEGG orthologs, so not all of it need apply to this organism.

Reaction sequence 1:
1) UDP => dUDP. dUDP + Thioredoxin disulfide + H2O <=> Thioredoxin + UDP (R02018, EC 1.17.4.1). Catalysed by ribonucleoside-diphosphate reductase alpha chain: R615_05335; ribonucleoside-diphosphate reductase beta chain: R615_05330.
2) dUDP <=> dUTP. ATP + dUDP <=> ADP + dUTP (R02331, EC 2.7.4.6). Catalysed by nucleoside-diphosphate kinase: R615_12645.
3) dUTP => dUMP. dUTP + H2O <=> dUMP + Diphosphate (R02100, EC 3.6.1.23). Catalysed by dUTP diphosphatase: R615_00935.
4) dUMP => dTMP. dUMP + 5,10-Methylenetetrahydrofolate <=> Dihydrofolate + dTMP (R02101, EC 2.1.1.45). Catalysed by thymidylate synthase: R615_16825.
5) dTMP => dTDP. ATP + dTMP <=> ADP + dTDP (R02094, EC 2.7.4.9). Catalysed by dTMP kinase: tmk (R615_09285).
6) dTDP <=> dTTP. ATP + dTDP <=> ADP + dTTP (R02093, EC 2.7.4.6). Catalysed by nucleoside-diphosphate kinase: R615_12645.

Reaction sequence 2:
1) UMP <=> UDP. ATP + UMP <=> ADP + UDP (R00158, EC 2.7.4.22). Catalysed by uridylate kinase: R615_05470.
2) UDP <=> UTP. ATP + UDP <=> ADP + UTP (R00156, EC 2.7.4.6). Catalysed by nucleoside-diphosphate kinase: R615_12645.
3) UTP => CTP. ATP + UTP + Ammonia <=> ADP + Orthophosphate + CTP (R00571, EC 6.3.4.2). Catalysed by CTP synthase: pyrG (R615_02225). Alternatively: ATP + UTP + L-Glutamine + H2O <=> ADP + Orthophosphate + CTP + L-Glutamate (R00573, EC 6.3.4.2). Catalysed by CTP synthase: pyrG.
4) CTP <=> CDP. ATP + CDP <=> ADP + CTP (R00570, EC 2.7.4.6). Catalysed by nucleoside-diphosphate kinase: R615_12645.

Reaction sequence 3:
1) ADP => dADP. dADP + Thioredoxin disulfide + H2O <=> Thioredoxin + ADP (R02017, EC 1.17.4.1). Catalysed by ribonucleoside-diphosphate reductase alpha chain: R615_05335; ribonucleoside-diphosphate reductase beta chain: R615_05330.
2) dADP => dATP. ATP + dADP <=> ADP + dATP (R01137, EC 2.7.4.6). Catalysed by nucleoside-diphosphate kinase: R615_12645.
3) New starting compound: GDP => dGDP. dGDP + Thioredoxin disulfide + H2O <=> GDP + Thioredoxin (R02019, EC 1.17.4.1). Catalysed by ribonucleoside-diphosphate reductase alpha chain: R615_05335; ribonucleoside-diphosphate reductase beta chain: R615_05330.
4) dGDP => dGTP. ATP + dGDP <=> ADP + dGTP (R01857, EC 2.7.4.6). Catalysed by nucleoside-diphosphate kinase: R615_12645.
5) New starting compound: CDP => dCDP. dCDP + Thioredoxin disulfide + H2O <=> Thioredoxin + CDP (R02024, EC 1.17.4.1). Catalysed by ribonucleoside-diphosphate reductase alpha chain: R615_05335; ribonucleoside-diphosphate reductase beta chain: R615_05330.
6) dCDP <=> dCTP. ATP + dCDP <=> ADP + dCTP (R02326, EC 2.7.4.6). Catalysed by nucleoside-diphosphate kinase: R615_12645.
7) New starting compound: UDP => dUDP. Reaction R02018 (R615_05335, R615_05330), as in step 1 of reaction sequence 1.
8) dUDP <=> dUTP. Reaction R02331 (R615_12645), as in step 2 of reaction sequence 1.

Reaction sequence 4:
1) L-Glutamine => Carbamoyl phosphate. 2 ATP + L-Glutamine + HCO3- + H2O <=> 2 ADP + Orthophosphate + L-Glutamate + Carbamoyl phosphate (R00575, EC 6.3.5.5). Catalysed by carbamoyl-phosphate synthase large subunit: carB (R615_03970); carbamoyl-phosphate synthase small subunit: R615_03965.
2) Carbamoyl phosphate => N-Carbamoyl-L-aspartate. Carbamoyl phosphate + L-Aspartate <=> Orthophosphate + N-Carbamoyl-L-aspartate (R01397, EC 2.1.3.2). Catalysed by aspartate carbamoyltransferase catalytic subunit: pyrB (R615_01210).
3) N-Carbamoyl-L-aspartate <=> (S)-Dihydroorotate. (S)-Dihydroorotate + H2O <=> N-Carbamoyl-L-aspartate (R01993, EC 3.5.2.3). Catalysed by dihydroorotase: R615_01205, R615_05715.
4) (S)-Dihydroorotate <=> Orotate. (S)-Dihydroorotate + Quinone <=> Orotate + Hydroquinone (R01868, EC 1.3.5.2). Catalysed by dihydroorotate dehydrogenase: R615_11450.
5) Orotate + 5-Phospho-alpha-D-ribose 1-diphosphate <=> Orotidine 5'-phosphate. Orotidine 5'-phosphate + Diphosphate <=> Orotate + 5-Phospho-alpha-D-ribose 1-diphosphate (R01870, EC 2.4.2.10). Catalysed by orotate phosphoribosyltransferase: pyrE (R615_00910).
6) Orotidine 5'-phosphate => UMP. Orotidine 5'-phosphate <=> UMP + CO2 (R00965, EC 4.1.1.23). Catalysed by orotidine-5'-phosphate decarboxylase: R615_06270.

Further reactions:
Uracil => UMP. UMP + Diphosphate <=> Uracil + 5-Phospho-alpha-D-ribose 1-diphosphate (R00966, EC 2.4.2.9). Catalysed by pyrimidine operon attenuation protein / uracil phosphoribosyltransferase: R615_01215.
UMP => Uridine. UMP + H2O <=> Uridine + Orthophosphate (R00963, EC 3.1.3.5). Catalysed by 5'/3'-nucleotidase: R615_02305; 5'-nucleotidase / UDP-sugar diphosphatase: R615_06455.
UMP => Uracil. UMP + H2O <=> Uracil + D-Ribose 5-phosphate (R12955, EC 3.2.2.10). Catalysed by pyrimidine/purine-5'-nucleotide nucleosidase: R615_14265.
Uridine <=> Uracil. Uridine + Orthophosphate <=> Uracil + alpha-D-Ribose 1-phosphate (R01876, EC 2.4.2.2). Catalysed by purine/pyrimidine-nucleoside phosphorylase: R615_04220.
dUMP => dUDP. ATP + dUMP <=> ADP + dUDP (R02098, EC 2.7.4.9). Catalysed by dTMP kinase: tmk.
dUMP => Deoxyuridine. dUMP + H2O <=> Deoxyuridine + Orthophosphate (R02102, EC 3.1.3.5). Catalysed by 5'/3'-nucleotidase: R615_02305; 5'-nucleotidase / UDP-sugar diphosphatase: R615_06455.
Deoxyuridine <=> Uracil. Deoxyuridine + Orthophosphate <=> Uracil + 2-Deoxy-D-ribose 1-phosphate (R02484, EC 2.4.2.4). Catalysed by thymidine phosphorylase: R615_04105.
dTMP => Thymidine. dTMP + H2O <=> Thymidine + Orthophosphate (R01569, EC 3.1.3.5). Catalysed by 5'/3'-nucleotidase: R615_02305; 5'-nucleotidase / UDP-sugar diphosphatase: R615_06455.
dTMP => Thymine. dTMP + H2O <=> Thymine + 2-Deoxy-D-ribose 1-phosphate (R12956, EC 3.2.2.10). Catalysed by pyrimidine/purine-5'-nucleotide nucleosidase: R615_14265.
Thymidine <=> Thymine + 2-Deoxy-D-ribose 1-phosphate. Thymidine + Orthophosphate <=> Thymine + 2-Deoxy-D-ribose 1-phosphate (R01570, EC 2.4.2.2, 2.4.2.4). Catalysed by thymidine phosphorylase: R615_04105; purine/pyrimidine-nucleoside phosphorylase: R615_04220.
dTTP => dTMP. dTTP + H2O <=> dTMP + Diphosphate (R11323, EC 3.6.1.9, 3.6.1.-). Catalysed by nucleoside triphosphate diphosphatase: R615_12725; nucleoside triphosphate pyrophosphatase: R615_02070.
UTP => UMP. UTP + H2O <=> UMP + Diphosphate (R00662, EC 3.6.1.9, 3.6.1.-). Catalysed by nucleoside triphosphate diphosphatase: R615_12725; nucleoside triphosphate pyrophosphatase: R615_02070; UTP pyrophosphatase: R615_05820.
CTP => CMP. CTP + H2O <=> CMP + Diphosphate (R00515, EC 3.6.1.9, 3.6.1.-). Catalysed by nucleoside triphosphate diphosphatase: R615_12725; nucleoside triphosphate pyrophosphatase: R615_02070.
CMP => Cytosine. CMP + H2O <=> Cytosine + D-Ribose 5-phosphate (R00510, EC 3.2.2.10). Catalysed by pyrimidine/purine-5'-nucleotide nucleosidase: R615_14265.
Cytosine <=> Cytidine. Cytidine + Orthophosphate <=> Cytosine + alpha-D-Ribose 1-phosphate (R02296, EC 2.4.2.2). Catalysed by purine/pyrimidine-nucleoside phosphorylase: R615_04220.
CMP => Cytidine. CMP + H2O <=> Cytidine + Orthophosphate (R00511, EC 3.1.3.5). Catalysed by 5'/3'-nucleotidase: R615_02305; 5'-nucleotidase / UDP-sugar diphosphatase: R615_06455.
CMP <=> CDP. ATP + CMP <=> ADP + CDP (R00512, EC 2.7.4.25). Catalysed by CMP/dCMP kinase: R615_06250.
dCMP => Deoxycytidine. dCMP + H2O <=> Deoxycytidine + Orthophosphate (R01664, EC 3.1.3.5). Catalysed by 5'/3'-nucleotidase: R615_02305; 5'-nucleotidase / UDP-sugar diphosphatase: R615_06455.
dCMP <=> dCDP. ATP + dCMP <=> ADP + dCDP (R01665, EC 2.7.4.25). Catalysed by CMP/dCMP kinase: R615_06250.
2'-Deoxy-5-hydroxymethylcytidine-5'-diphosphate => 2'-Deoxy-5-hydroxymethylcytidine-5'-triphosphate. 2'-Deoxy-5-hydroxymethylcytidine-5'-diphosphate + ATP <=> 2'-Deoxy-5-hydroxymethylcytidine-5'-triphosphate + ADP (R00139, EC 2.7.4.6). Catalysed by nucleoside-diphosphate kinase: R615_12645.
dCTP => dUTP. dCTP + H2O <=> dUTP + Ammonia (R02325, EC 3.5.4.13). Catalysed by dCTP deaminase: R615_06385.
2',3'-Cyclic UMP => 3'-UMP. 2',3'-Cyclic UMP + H2O <=> 3'-UMP (R03538, EC 3.1.4.16). Catalysed by 2',3'-cyclic-nucleotide 2'-phosphodiesterase / 3'-nucleotidase: R615_03505.
3'-UMP => Uridine. 3'-UMP + H2O <=> Uridine + Orthophosphate (R01877, EC 3.1.3.6). Catalysed by 2',3'-cyclic-nucleotide 2'-phosphodiesterase / 3'-nucleotidase: R615_03505; 5'/3'-nucleotidase: R615_02305.
2',3'-Cyclic CMP => 3'-CMP. 2',3'-Cyclic CMP + H2O <=> 3'-CMP (R03929, EC 3.1.4.16). Catalysed by 2',3'-cyclic-nucleotide 2'-phosphodiesterase / 3'-nucleotidase: R615_03505.
3'-CMP => Cytidine. 3'-CMP + H2O <=> Cytidine + Orthophosphate (R02370, EC 3.1.3.6). Catalysed by 2',3'-cyclic-nucleotide 2'-phosphodiesterase / 3'-nucleotidase: R615_03505; 5'/3'-nucleotidase: R615_02305.

Compounds on the reference map, across all species:
UDP; DNA; RNA; CMP; CTP; L-Glutamine; UTP; Urea; beta-Alanine; UMP; Uracil; CDP; 5-Phospho-alpha-D-ribose 1-diphosphate; Carbamoyl phosphate; Thymine; Thymidine; 3-Oxopropanoate; dCMP; Orotate; Uridine; (S)-Dihydroorotate; dTDP; dTMP; dUMP; Cytosine; Malonate; 5,6-Dihydrouracil; N-Carbamoyl-L-aspartate; dCTP; dTTP; dUTP; Cytidine; Deoxyuridine; 2-Deoxy-D-ribose 1-phosphate; dCDP; Barbiturate; Deoxycytidine; 3',5'-Cyclic CMP; 3-Hydroxypropanoate; Orotidine 5'-phosphate; Pseudouridine 5'-phosphate; (R)-3-Amino-2-methylpropanoate; dUDP; 3'-UMP; Carbamate; Pseudouridine; Methylmalonate; 2',3'-Cyclic CMP; 2',3'-Cyclic UMP; 5-Methylcytosine; 3-Ureidopropionate; 5-Hydroxymethyldeoxycytidylate; 5-Methylbarbiturate; 3'-CMP; P1,P4-Bis(5'-uridyl) tetraphosphate; 2'-Deoxy-5-hydroxymethylcytidine-5'-diphosphate; 2'-Deoxy-5-hydroxymethylcytidine-5'-triphosphate; 3-Oxo-3-ureidopropanoate; (Z)-3-Ureidoacrylate peracid; (Z)-3-Peroxyaminoacrylate; Aminoacrylate; Ureidoacrylate; 3-Oxo-3-ureidoisobutyrate; (R)-5,6-Dihydrothymine; (R)-3-Ureidoisobutyrate; 3',5'-Cyclic UMP

The pathway described above: Pyrimidine metabolism - Thalassolituus oleivorans R6-15
KEGG pathway tor00240
Class: Metabolism > Nucleotide metabolism

Modules complete in this genome:
Pyrimidine ribonucleotide biosynthesis, UMP => UDP/UTP,CDP/CTP (M00052)
Deoxyribonucleotide biosynthesis, ADP/GDP/CDP/UDP => dATP/dGTP/dCTP/dUTP (M00053)
Pyrimidine deoxyribonucleotide biosynthesis, UDP => dTTP (M00938)

Related pathways:
Pentose phosphate pathway; Arginine biosynthesis; Alanine, aspartate and glutamate metabolism; Valine, leucine and isoleucine degradation; beta-Alanine metabolism
